Fatty acid biosynthesis - Lactococcus lactis subsp. lactis CV56
KEGG pathway llt00061
Organism: Lactococcus lactis subsp. lactis CV56 (Prokaryotes > Bacteria > Bacilli > Lactococcus)
Projected from a reference pathway through KEGG orthologs, so not all of it need apply to this organism.
Class: Metabolism > Lipid metabolism

Fatty acid biosynthesis, elongation (module M00083, complete in this genome)
(1) Acetyl-[acyl-carrier protein] + Malonyl-[acyl-carrier protein] => Acetoacetyl-[acp]. Acetyl-[acyl-carrier protein] + Malonyl-[acyl-carrier protein] <=> Acetoacetyl-[acp] + CO2 + Acyl-carrier protein (R04355, EC 2.3.1.179). Catalysed by 3-oxoacyl-[acyl-carrier-protein] synthase II: fabF (CVCAS_0738).
(2) Acetoacetyl-[acp] <=> (3R)-3-Hydroxybutanoyl-[acyl-carrier protein]. (3R)-3-Hydroxybutanoyl-[acyl-carrier protein] + NADP+ <=> Acetoacetyl-[acp] + NADPH + H+ (R04533, EC 1.1.1.100). Catalysed by 3-oxoacyl-[acyl-carrier protein] reductase: fabG1 (CVCAS_0737), yiaB (CVCAS_0759), fabG2 (CVCAS_1718).
(3) (3R)-3-Hydroxybutanoyl-[acyl-carrier protein] <=> But-2-enoyl-[acyl-carrier protein]. (3R)-3-Hydroxybutanoyl-[acyl-carrier protein] <=> But-2-enoyl-[acyl-carrier protein] + H2O (R04428, EC 4.2.1.59). Catalysed by 3-hydroxyacyl-[acyl-carrier-protein] dehydratase: fabZ2 (CVCAS_0740).
(4) But-2-enoyl-[acyl-carrier protein] <=> Butyryl-[acp]. Butyryl-[acp] + NAD+ <=> But-2-enoyl-[acyl-carrier protein] + NADH + H+ (R04429, EC 1.3.1.9). Catalysed by enoyl-[acyl-carrier protein] reductase I: fabI (CVCAS_0475); enoyl-[acyl-carrier protein] reductase II: yseE (CVCAS_1719). Alternatively: Butyryl-[acp] + NADP+ <=> But-2-enoyl-[acyl-carrier protein] + NADPH + H+ (R04430, EC 1.3.1.10). Catalysed by enoyl-[acyl-carrier protein] reductase I: fabI.
(5) Butyryl-[acp] + Malonyl-[acyl-carrier protein] => 3-Oxohexanoyl-[acp]. Butyryl-[acp] + Malonyl-[acyl-carrier protein] <=> 3-Oxohexanoyl-[acp] + CO2 + Acyl-carrier protein (R04952, EC 2.3.1.179). Catalysed by 3-oxoacyl-[acyl-carrier-protein] synthase II: fabF.
(6) 3-Oxohexanoyl-[acp] <=> (3R)-3-Hydroxyhexanoyl-[acyl-carrier protein]. (3R)-3-Hydroxyhexanoyl-[acyl-carrier protein] + NADP+ <=> 3-Oxohexanoyl-[acp] + NADPH + H+ (R04953, EC 1.1.1.100). Catalysed by 3-oxoacyl-[acyl-carrier protein] reductase: fabG1, yiaB, fabG2.
(7) (3R)-3-Hydroxyhexanoyl-[acyl-carrier protein] <=> trans-Hex-2-enoyl-[acp]. (3R)-3-Hydroxyhexanoyl-[acyl-carrier protein] <=> trans-Hex-2-enoyl-[acp] + H2O (R04954, EC 4.2.1.59). Catalysed by 3-hydroxyacyl-[acyl-carrier-protein] dehydratase: fabZ2.
(8) trans-Hex-2-enoyl-[acp] <=> Hexanoyl-[acp]. Hexanoyl-[acp] + NAD+ <=> trans-Hex-2-enoyl-[acp] + NADH + H+ (R04955, EC 1.3.1.9). Catalysed by enoyl-[acyl-carrier protein] reductase I: fabI; enoyl-[acyl-carrier protein] reductase II: yseE. Alternatively: Hexanoyl-[acp] + NADP+ <=> trans-Hex-2-enoyl-[acp] + NADPH + H+ (R04956, EC 1.3.1.10). Catalysed by enoyl-[acyl-carrier protein] reductase I: fabI.
(9) Hexanoyl-[acp] + Malonyl-[acyl-carrier protein] => 3-Oxooctanoyl-[acp]. Hexanoyl-[acp] + Malonyl-[acyl-carrier protein] <=> 3-Oxooctanoyl-[acp] + CO2 + Acyl-carrier protein (R04957, EC 2.3.1.179). Catalysed by 3-oxoacyl-[acyl-carrier-protein] synthase II: fabF.
(10) 3-Oxooctanoyl-[acp] <=> (3R)-3-Hydroxyoctanoyl-[acyl-carrier protein]. (3R)-3-Hydroxyoctanoyl-[acyl-carrier protein] + NADP+ <=> 3-Oxooctanoyl-[acp] + NADPH + H+ (R04536, EC 1.1.1.100). Catalysed by 3-oxoacyl-[acyl-carrier protein] reductase: fabG1, yiaB, fabG2.
(11) (3R)-3-Hydroxyoctanoyl-[acyl-carrier protein] <=> trans-Oct-2-enoyl-[acp]. (3R)-3-Hydroxyoctanoyl-[acyl-carrier protein] <=> trans-Oct-2-enoyl-[acp] + H2O (R04537, EC 4.2.1.59). Catalysed by 3-hydroxyacyl-[acyl-carrier-protein] dehydratase: fabZ2.
(12) trans-Oct-2-enoyl-[acp] <=> Octanoyl-[acp]. Octanoyl-[acp] + NAD+ <=> trans-Oct-2-enoyl-[acp] + NADH + H+ (R04958, EC 1.3.1.9). Catalysed by enoyl-[acyl-carrier protein] reductase I: fabI; enoyl-[acyl-carrier protein] reductase II: yseE. Alternatively: Octanoyl-[acp] + NADP+ <=> trans-Oct-2-enoyl-[acp] + NADPH + H+ (R04959, EC 1.3.1.10). Catalysed by enoyl-[acyl-carrier protein] reductase I: fabI.
(13) Octanoyl-[acp] + Malonyl-[acyl-carrier protein] => 3-Oxodecanoyl-[acp]. Octanoyl-[acp] + Malonyl-[acyl-carrier protein] <=> 3-Oxodecanoyl-[acp] + CO2 + Acyl-carrier protein (R04960, EC 2.3.1.179). Catalysed by 3-oxoacyl-[acyl-carrier-protein] synthase II: fabF.
(14) 3-Oxodecanoyl-[acp] <=> (3R)-3-Hydroxydecanoyl-[acyl-carrier protein]. (3R)-3-Hydroxydecanoyl-[acyl-carrier protein] + NADP+ <=> 3-Oxodecanoyl-[acp] + NADPH (R04534, EC 1.1.1.100). Catalysed by 3-oxoacyl-[acyl-carrier protein] reductase: fabG1, yiaB, fabG2.
(15) (3R)-3-Hydroxydecanoyl-[acyl-carrier protein] <=> trans-Dec-2-enoyl-[acp]. (3R)-3-Hydroxydecanoyl-[acyl-carrier protein] <=> trans-Dec-2-enoyl-[acp] + H2O (R04535, EC 4.2.1.59). Catalysed by 3-hydroxyacyl-[acyl-carrier-protein] dehydratase: fabZ2.
(16) trans-Dec-2-enoyl-[acp] <=> Decanoyl-[acp]. Decanoyl-[acp] + NAD+ <=> trans-Dec-2-enoyl-[acp] + NADH + H+ (R04961, EC 1.3.1.9). Catalysed by enoyl-[acyl-carrier protein] reductase I: fabI; enoyl-[acyl-carrier protein] reductase II: yseE. Alternatively: Decanoyl-[acp] + NADP+ <=> trans-Dec-2-enoyl-[acp] + NADPH + H+ (R04962, EC 1.3.1.10). Catalysed by enoyl-[acyl-carrier protein] reductase I: fabI.
(17) Decanoyl-[acp] + Malonyl-[acyl-carrier protein] => 3-Oxododecanoyl-[acp]. Decanoyl-[acp] + Malonyl-[acyl-carrier protein] <=> 3-Oxododecanoyl-[acp] + CO2 + Acyl-carrier protein (R04963, EC 2.3.1.179). Catalysed by 3-oxoacyl-[acyl-carrier-protein] synthase II: fabF.
(18) 3-Oxododecanoyl-[acp] <=> (3R)-3-Hydroxydodecanoyl-[acyl-carrier protein]. (3R)-3-Hydroxydodecanoyl-[acyl-carrier protein] + NADP+ <=> 3-Oxododecanoyl-[acp] + NADPH + H+ (R04964, EC 1.1.1.100). Catalysed by 3-oxoacyl-[acyl-carrier protein] reductase: fabG1, yiaB, fabG2.
(19) (3R)-3-Hydroxydodecanoyl-[acyl-carrier protein] <=> trans-Dodec-2-enoyl-[acp]. (3R)-3-Hydroxydodecanoyl-[acyl-carrier protein] <=> trans-Dodec-2-enoyl-[acp] + H2O (R04965, EC 4.2.1.59). Catalysed by 3-hydroxyacyl-[acyl-carrier-protein] dehydratase: fabZ2.
(20) trans-Dodec-2-enoyl-[acp] <=> Dodecanoyl-[acyl-carrier protein]. Dodecanoyl-[acyl-carrier protein] + NAD+ <=> trans-Dodec-2-enoyl-[acp] + NADH + H+ (R04724, EC 1.3.1.9). Catalysed by enoyl-[acyl-carrier protein] reductase I: fabI; enoyl-[acyl-carrier protein] reductase II: yseE. Alternatively: Dodecanoyl-[acyl-carrier protein] + NADP+ <=> trans-Dodec-2-enoyl-[acp] + NADPH + H+ (R04725, EC 1.3.1.10). Catalysed by enoyl-[acyl-carrier protein] reductase I: fabI.
(21) Dodecanoyl-[acyl-carrier protein] + Malonyl-[acyl-carrier protein] => 3-Oxotetradecanoyl-[acp]. Dodecanoyl-[acyl-carrier protein] + Malonyl-[acyl-carrier protein] <=> 3-Oxotetradecanoyl-[acp] + CO2 + Acyl-carrier protein (R04726, EC 2.3.1.179). Catalysed by 3-oxoacyl-[acyl-carrier-protein] synthase II: fabF.
(22) 3-Oxotetradecanoyl-[acp] <=> (3R)-3-Hydroxytetradecanoyl-[acyl-carrier protein]. (3R)-3-Hydroxytetradecanoyl-[acyl-carrier protein] + NADP+ <=> 3-Oxotetradecanoyl-[acp] + NADPH + H+ (R04566, EC 1.1.1.100). Catalysed by 3-oxoacyl-[acyl-carrier protein] reductase: fabG1, yiaB, fabG2.
(23) (3R)-3-Hydroxytetradecanoyl-[acyl-carrier protein] <=> trans-Tetradec-2-enoyl-[acp]. (3R)-3-Hydroxytetradecanoyl-[acyl-carrier protein] <=> trans-Tetradec-2-enoyl-[acp] + H2O (R04568, EC 4.2.1.59). Catalysed by 3-hydroxyacyl-[acyl-carrier-protein] dehydratase: fabZ2.
(24) trans-Tetradec-2-enoyl-[acp] <=> Tetradecanoyl-[acp]. Tetradecanoyl-[acp] + NAD+ <=> trans-Tetradec-2-enoyl-[acp] + NADH + H+ (R04966, EC 1.3.1.9). Catalysed by enoyl-[acyl-carrier protein] reductase I: fabI; enoyl-[acyl-carrier protein] reductase II: yseE. Alternatively: Tetradecanoyl-[acp] + NADP+ <=> trans-Tetradec-2-enoyl-[acp] + NADPH + H+ (R04967, EC 1.3.1.10). Catalysed by enoyl-[acyl-carrier protein] reductase I: fabI.
(25) Tetradecanoyl-[acp] + Malonyl-[acyl-carrier protein] => 3-Oxohexadecanoyl-[acp]. Tetradecanoyl-[acp] + Malonyl-[acyl-carrier protein] <=> 3-Oxohexadecanoyl-[acp] + CO2 + Acyl-carrier protein (R04968, EC 2.3.1.179). Catalysed by 3-oxoacyl-[acyl-carrier-protein] synthase II: fabF.
(26) 3-Oxohexadecanoyl-[acp] <=> (3R)-3-Hydroxypalmitoyl-[acyl-carrier protein]. (3R)-3-Hydroxypalmitoyl-[acyl-carrier protein] + NADP+ <=> 3-Oxohexadecanoyl-[acp] + NADPH + H+ (R04543, EC 1.1.1.100). Catalysed by 3-oxoacyl-[acyl-carrier protein] reductase: fabG1, yiaB, fabG2.
(27) (3R)-3-Hydroxypalmitoyl-[acyl-carrier protein] <=> trans-Hexadec-2-enoyl-[acp]. (3R)-3-Hydroxypalmitoyl-[acyl-carrier protein] <=> trans-Hexadec-2-enoyl-[acp] + H2O (R04544, EC 4.2.1.59). Catalysed by 3-hydroxyacyl-[acyl-carrier-protein] dehydratase: fabZ2.
(28) trans-Hexadec-2-enoyl-[acp] <=> Hexadecanoyl-[acp]. Hexadecanoyl-[acp] + NAD+ <=> trans-Hexadec-2-enoyl-[acp] + NADH + H+ (R04969, EC 1.3.1.9). Catalysed by enoyl-[acyl-carrier protein] reductase I: fabI; enoyl-[acyl-carrier protein] reductase II: yseE. Alternatively: Hexadecanoyl-[acp] + NADP+ <=> trans-Hexadec-2-enoyl-[acp] + NADPH + H+ (R04970, EC 1.3.1.10). Catalysed by enoyl-[acyl-carrier protein] reductase I: fabI.

Fatty acid biosynthesis, initiation (module M00082, complete in this genome)
(1) Acetyl-CoA <=> Malonyl-CoA. ATP + Acetyl-CoA + HCO3- <=> ADP + Orthophosphate + Malonyl-CoA (R00742, EC 6.4.1.2). Catalysed by acetyl-CoA carboxylase, biotin carboxylase subunit: accC (CVCAS_0742); acetyl-CoA carboxylase carboxyl transferase subunit alpha: accA (CVCAS_0744); acetyl-CoA carboxylase carboxyl transferase subunit beta: accD (CVCAS_0743); acetyl-CoA carboxylase biotin carboxyl carrier protein: accB (CVCAS_0739).
(2) Malonyl-CoA => Malonyl-[acyl-carrier protein]. Malonyl-CoA + Acyl-carrier protein <=> CoA + Malonyl-[acyl-carrier protein] (R01626, EC 2.3.1.39). Catalysed by [acyl-carrier-protein] S-malonyltransferase: fabD (CVCAS_0736).
(3) From the substrate of step 1: Acetyl-CoA => Acetyl-[acyl-carrier protein]. Reaction R01624. No gene is listed for this step.
(4) Acetyl-[acyl-carrier protein] + Malonyl-[acyl-carrier protein] => Acetoacetyl-[acp]. Reaction R04355 (fabF), as in step 1 of module M00083.
* Alternative to steps 3-4: Acetyl-CoA + Malonyl-[acyl-carrier protein] => Acetoacetyl-[acp]. Acetyl-CoA + Malonyl-[acyl-carrier protein] <=> Acetoacetyl-[acp] + CoA + CO2 (R10707, EC 2.3.1.180). Catalysed by 3-oxoacyl-[acyl-carrier-protein] synthase III: fabH (CVCAS_0734).

Further reactions
* Acyl-[acyl-carrier protein] + Malonyl-[acyl-carrier protein] => 3-Oxoacyl-[acyl-carrier protein]. Acyl-[acyl-carrier protein] + Malonyl-[acyl-carrier protein] <=> 3-Oxoacyl-[acyl-carrier protein] + CO2 + Acyl-carrier protein (R02768, EC 2.3.1.179). Catalysed by 3-oxoacyl-[acyl-carrier-protein] synthase II: fabF.
* 3-Oxoacyl-[acyl-carrier protein] <=> (3R)-3-Hydroxyacyl-[acyl-carrier protein]. (3R)-3-Hydroxyacyl-[acyl-carrier protein] + NADP+ <=> 3-Oxoacyl-[acyl-carrier protein] + NADPH + H+ (R02767, EC 1.1.1.100). Catalysed by 3-oxoacyl-[acyl-carrier protein] reductase: fabG1, yiaB, fabG2.
* (3R)-3-Hydroxyacyl-[acyl-carrier protein] <=> trans-2,3-Dehydroacyl-[acyl-carrier protein]. (3R)-3-Hydroxyacyl-[acyl-carrier protein] <=> trans-2,3-Dehydroacyl-[acyl-carrier protein] + H2O (R10208, EC 4.2.1.59). Catalysed by 3-hydroxyacyl-[acyl-carrier-protein] dehydratase: fabZ2.
* trans-2,3-Dehydroacyl-[acyl-carrier protein] <=> Acyl-[acyl-carrier protein]. Acyl-[acyl-carrier protein] + NAD+ <=> trans-2,3-Dehydroacyl-[acyl-carrier protein] + NADH + H+ (R01403, EC 1.3.1.9). Catalysed by enoyl-[acyl-carrier protein] reductase I: fabI; enoyl-[acyl-carrier protein] reductase II: yseE.
* trans-2,3-Dehydroacyl-[acyl-carrier protein] <=> Acyl-[acyl-carrier protein]. Acyl-[acyl-carrier protein] + NADP+ <=> trans-2,3-Dehydroacyl-[acyl-carrier protein] + NADPH + H+ (R01404, EC 1.3.1.10). Catalysed by enoyl-[acyl-carrier protein] reductase I: fabI.
* Hexadecanoyl-[acp] + Malonyl-[acyl-carrier protein] => 3-Oxostearoyl-[acp]. Hexadecanoyl-[acp] + Malonyl-[acyl-carrier protein] <=> 3-Oxostearoyl-[acp] + Acyl-carrier protein + CO2 (R07762, EC 2.3.1.179). Catalysed by 3-oxoacyl-[acyl-carrier-protein] synthase II: fabF.
* 3-Oxostearoyl-[acp] <=> (3R)-3-Hydroxyoctadecanoyl-[acyl-carrier protein]. 3-Oxostearoyl-[acp] + NADPH + H+ <=> (3R)-3-Hydroxyoctadecanoyl-[acyl-carrier protein] + NADP+ (R07763, EC 1.1.1.100). Catalysed by 3-oxoacyl-[acyl-carrier protein] reductase: fabG1, yiaB, fabG2.
* (3R)-3-Hydroxyoctadecanoyl-[acyl-carrier protein] <=> (2E)-Octadecenoyl-[acp]. (3R)-3-Hydroxyoctadecanoyl-[acyl-carrier protein] <=> (2E)-Octadecenoyl-[acp] + H2O (R07764, EC 2.3.1.-, 4.2.1.-). Catalysed by 3-hydroxyacyl-[acyl-carrier-protein] dehydratase: fabZ2.
* (2E)-Octadecenoyl-[acp] <=> Octadecanoyl-[acyl-carrier protein]. (2E)-Octadecenoyl-[acp] + NADH + H+ <=> Octadecanoyl-[acyl-carrier protein] + NAD+ (R07765, EC 1.3.1.9). Catalysed by enoyl-[acyl-carrier protein] reductase I: fabI; enoyl-[acyl-carrier protein] reductase II: yseE.

Other genes on the map
* acpP (CVCAS_0735): acyl carrier protein [K02078]

Compounds on the reference map, across all species
Acetyl-CoA; Malonyl-CoA; Palmitoyl-CoA; Acyl-[acyl-carrier protein]; Acyl-carrier protein; Hexadecanoic acid; Malonate; Long-chain fatty acid; 3-Oxoacyl-[acyl-carrier protein]; trans-2,3-Dehydroacyl-[acyl-carrier protein]; (9Z)-Octadecenoic acid; Oleoyl-[acyl-carrier protein]; Malonyl-[acyl-carrier protein]; (3R)-3-Hydroxyacyl-[acyl-carrier protein]; Octadecanoic acid; Decanoic acid; Dodecanoic acid; Long-chain acyl-CoA; Acetyl-[acyl-carrier protein]; Octadecanoyl-[acyl-carrier protein]; cis-Dec-3-enoyl-[acp]; But-2-enoyl-[acyl-carrier protein]; (3R)-3-Hydroxybutanoyl-[acyl-carrier protein]; (3R)-3-Hydroxydecanoyl-[acyl-carrier protein]; (3R)-3-Hydroxyoctanoyl-[acyl-carrier protein]; (3R)-3-Hydroxypalmitoyl-[acyl-carrier protein]; (3R)-3-Hydroxytetradecanoyl-[acyl-carrier protein]; Dodecanoyl-[acyl-carrier protein]; Acetoacetyl-[acp]; Butyryl-[acp]; 3-Oxohexanoyl-[acp]; (3R)-3-Hydroxyhexanoyl-[acyl-carrier protein]; trans-Hex-2-enoyl-[acp]; Hexanoyl-[acp]; 3-Oxooctanoyl-[acp]; trans-Oct-2-enoyl-[acp]; Octanoyl-[acp]; 3-Oxodecanoyl-[acp]; trans-Dec-2-enoyl-[acp]; Decanoyl-[acp]; 3-Oxododecanoyl-[acp]; (3R)-3-Hydroxydodecanoyl-[acyl-carrier protein]; trans-Dodec-2-enoyl-[acp]; 3-Oxotetradecanoyl-[acp]; trans-Tetradec-2-enoyl-[acp]; Tetradecanoyl-[acp]; 3-Oxohexadecanoyl-[acp]; trans-Hexadec-2-enoyl-[acp]; Hexadecanoyl-[acp]; Octanoic acid; Tetradecanoic acid; (9Z)-Hexadecenoic acid; 3-Oxostearoyl-[acp]; (3R)-3-Hydroxyoctadecanoyl-[acyl-carrier protein]; (2E)-Octadecenoyl-[acp]; Hexadecenoyl-[acyl-carrier protein]; Long-chain acyl-[acyl-carrier protein]; n-7 Unsaturated acyl-[acyl-carrier protein]

Modules complete in this genome
* Fatty acid biosynthesis, initiation (M00082)
* Fatty acid biosynthesis, elongation (M00083)

Related pathways
* Citrate cycle (TCA cycle); Fatty acid degradation; Glycerolipid metabolism; Glycerophospholipid metabolism; Pyruvate metabolism; Lipoic acid metabolism
